93061.132 (emmamglass/PATHGENN): Reactions with no subsystem
Organism: Staphylococcus aureus subsp. aureus NCTC 8325
96 reactions and 123 genes.
The model names genes by KEGG entries, such as baco:OXB_0094. These are probably homologs, not this organism's own genes.

reaction | equation | compartment | EC | gene rule | PMID
dTDPglucose 4-epimerase | dTDPglucose <=> dTDP-galactose | cytosol | 5.1.3.2 | baco:OXB_0094 or nid:NPIRD3C_0021 or sac:SACOL0149 or sac:SACOL0113 or fra:Francci3_0224 or puv:PUV_23990 | -
NADH:(quinone-acceptor) oxidoreductase | Vitamin K + NADH + H+ <=> Reduced Vitamin K + NAD | cytosol | 1.6.5.2 | swa:A284_10550 or bmyo:BG05_2706 or mii:BTJ40_11310 or pdh:B9T62_06150 | -
UDP-N-acetyl-D-glucosamine:protein-O-beta-N-acetyl-D-glucosaminyl transferase | [Protein]-L-serine + UDP-N-acetylglucosamine <=> UDP + [Protein]-3-O-(N-acetyl-D-glucosaminyl)-L-serine | cytosol | 2.4.1.255 | dfs:HGD76_03640 or cyc:PCC7424_2942 | -
Pled | 2 GTP <=> cdiGMP + 2 PPi + 2 H+ | cytosol | 2.7.7.65 | mzi:HWN40_09105 or apai:APAC_0499 or rir:BN877_I1276 or gtl:EP073_00665 or tjr:TherJR_1765 or emt:CPZ25_011810 or mev:Metev_1159 or cad:Curi_c28900 or wen:wHa_01880 or hmr:Hipma_0333 | -
N-Acetylmuramoyl-Ala amidohydrolase | N-Acetylmuramoyl-Ala + H2O <=> N-Acetyl-D-muramoate + L-Alanine | cytosol | 3.5.1.28 | seqo:SE1039_10170 or dpm:FNV33_04275 or cdj:BFC22_03470 or sao:SAOUHSC_02019 or thl:TEH_17920 or lbh:Lbuc_1998 or tpz:Tph_c18470 or sau:SA1458 or sah:SaurJH1_0376 or sagq:EP23_01240 or dfg:B0537_14065 or slg:SLGD_02235 or bcy:Bcer98_3449 | -
Protein biosynthesis | 0.5 L-Alanine + 0.25 L-Arginine + 0.5 L-Asparagine + 0.5 L-Aspartate + 0.05 L-Cysteine + 0.25 L-Glutamine + 0.5 L-Glutamate + 0.5 Glycine + 0.05 L-Histidine + 0.5 L-Isoleucine + 0.5 L-Leucine + 0.5 L-Lysine + 0.25 L-Methionine + 0.5 L-Phenylalanine + 0.25 L-Proline + 0.5 L-Serine + 0.5 L-Threonine + 0.05 L-Tryptophan + 0.25 L-Tyrosine + 0.5 L-Valine + H2O + 20 ATP => Protein biosynthesis + 20 ADP + 20 Phosphate | cytosol | - | - | -
Biomass Reaction | 0.4 Protein biosynthesis + 0.15 RNA transcription + 0.05 DNA replication + 0.05 Lipid + 0.2 Cell Wall polymer + 0.2 Cofactor Pool + 20 H2O + 20 ATP => Biomass + 20 ADP + 20 Phosphate | cytosol | - | - | -
(5-L-Glutamyl)-Peptide:Se-Methylselenocysteine 5-Glutamyltransferase | Se-Methylselenocysteine + (5-L-Glutamyl)-peptide <=> 5-L-Glutamyl-Se-methylselenocysteine + Peptide | cytosol | 2.3.2.2 | sac:SACOL0188 | -
gamma-glutamyltranspeptidase family protein | Leukotriene C4 + H2O <=> LTD4 + 2-Aminoglutaric acid | cytosol | 2.3.2.2 | sac:SACOL0188 | -
Gamma Glutamyl Beta Aminopropiononitrile Amidohydrolase | 2-Aminoglutaric acid + H+ + L-3-Cyanoalanine => gamma-Glutamyl-3-aminopropiononitrile + H2O + CO2 | cytosol | - | sac:SACOL0188 | -
2-dehydro-L-idonate:NADP+ 5-oxidoreductase | 2-Dehydro-D-galactonate + NADP <=> 2,5-diketo-D-gluconate + NADPH + H+ | cytosol | 1.1.1.274 | req:REQ_12270 or arm:ART_3754 or sav:SAV2200 | -
1.3.1.10-RXN | Acyl-[acyl-carrier protein] + NADP <=> trans-2,3-Dehydroacyl-[acyl-carrier protein] + NADPH + H+ | cytosol | 1.3.1.10, 1.3.1.104, 1.3.1.39 | sao:SAOUHSC_00947 | -
ATP:adenylylsulfate 3'-phosphotransferase | Adenylylselenate + ATP <=> 3'-Phosphoadenylylselenate + ADP + H+ | cytosol | 2.7.1.25 | pmob:HG718_01310 or gur:Gura_3828 or aoz:HUE56_19560 or pcay:FRD00_13355 or bju:BJ6T_83700 | -
R05617_c | 14 Farnesylfarnesylgeraniol + 37 1-4-Dihydroxy-2-naphthoate <=> 47 2dmmq7 + 27 CO2 + 14 PPi + 135 H+ | cytosol | - | sau:SA0894 | -
Methanol Hydrogen Peroxide Oxidoreductase | H2O2 + Methanol => 2 H2O + Formaldehyde | cytosol | 1.11.1.21, 1.11.1.6, 1.11.1.7 | sau:SA1170 or rsa:RSal33209_0845 | -
CTP:tRNA cytidylyltransferase | CTP + tRNA with a 3' cytidine <=> tRNA with a 3' CC + PPi + H+ | cytosol | 2.7.7.72 | sac:SACOL1497 or dak:DaAHT2_2074 | -
ATP:tRNA adenylyltransferase | tRNA with a 3' CC + ATP <=> tRNA with a 3' CCA end + PPi + H+ | cytosol | 2.7.7.72 | sac:SACOL1497 or dak:DaAHT2_2074 | -
Hydrogen Sulfide Nadp Oxidoreductase | 3 H2O + NADP + H2S <=> NADPH + 5 H+ + Sulfite | cytosol | - | sao:SAOUHSC_02947 or bmyc:DJ92_1849 | -
O3-Acetyl-L-serine acetate-lyase (adding hydrogen sulfide) | H2S2O3 + O-Acetyl-L-serine + trdrd <=> Acetate + H+ + Sulfite + L-Cysteine + trdox | cytosol | 2.5.1.47, 2.5.1.49 | carc:NY10_1407 or sesp:BN6_39490 or sau:SA0471 | -
O-Succinylhomoserine (Thiol)-Lyase | L-Cysteine + O-Succinyl-L-homoserine => Succinate + H+ + Cystathionine | cytosol | 2.5.1.48 | sau:SA0347 | -
tRNA-guanine:queuine tRNA-ribosyltransferase | Base Q + tRNA guanine <=> tRNA queuine + Guanine | cytosol | 2.4.2.29 | psf:PSE_3210 or sau:SA1465 | -
3'(2'),5'-BISPHOSPHATE-NUCLEOTIDASE-RXN | Adenosine 3-5-bisphosphate + H2O => Phosphate + AMP | cytosol | 3.1.3.7 | dat:HRM2_10850 or sam:MW1647 or aae:aq_1630 or kst:KSMBR1_2007 | -
glutathione-disulfide reductase | NADH + H+ + Oxidized glutathione <=> NAD + 2 GSH | cytosol | 1.8.1.7 | llm:llmg_2331 | -
[enzyme]-S-sulfanylcysteine:tRNA-uridine sulfurtransferase(ATP-hydrolysing) | tRNA uridine + C15812 + ATP <=> tRNA containing s2U + C15811 + PPi + AMP | cytosol | 2.8.1.4 | sau:SA1449 or fph:Fphi_1863 | -
UDP-glucose:ditrans,octacis-undecaprenyl-phosphate glucose phosphotransferase | (2Z,6Z,10Z,14Z,18Z,22Z,26Z,30Z,34E,38E)-3,7,11,15,19,23,27,31,35,39,43-undecamethyltetratetraconta-2,6,10,14,18,22,26,30,34,38,42-undecaen-1-yl phosphate + UDP-glucose <=> alpha-D-Glucopyranosyl-diphospho-ditrans,octacis-undecaprenol + UMP | cytosol | 2.7.8.31 | pbor:BSF38_00473 or bfs:BF9343_2695 | -
4-Carboxy-4-hydroxy-2-oxoadipate hydro-lyase | 4-Carboxy-4-hydroxy-2-oxoadipate <=> 4-Carboxy-2-oxo-3-hexenedioate + H2O | cytosol | 4.2.1.80 | ebw:BWG_0239 | -
4-(phosphonooxy)threonine:NAD oxidoreductase | NAD + 4-(Phosphonooxy)-threonine => NADH + CO2 + 3-Amino-2-oxopropyl phosphate | cytosol | 1.1.1.262 | rhj:HZY79_12550 | -
menaquinol:O2 oxidoreductase (H+-transporting) | O2 + 2 Menaquinol <=> 2 H2O + 2 mql7 | cytosol | 1.10.3.12 | sau:SA0912 or sau:SA0913 or sau:SA0910 or sau:SA0911 | -
Farnesyl-Diphosphate:Farnesyl-Diphosphate Farnesyltransferase (4,4'-Diapophytoene Forming) | 2 Farnesyldiphosphate => Dehydrosqualene + 2 PPi + 2 H+ | cytosol | 2.5.1.96 | sam:MW2483 | -
Nitrite:(acceptor) oxidoreductase | H2O + Nitrite + 2 Cytochrome c3+ <=> Nitrate + 3 H+ + 2 Cytochrome c2+ | cytosol | 1.7.99.4 | sam:MW2318 or sac:SACOL2392 or sac:SACOL2395 or elp:P12B_c1661 | -
Fructokinase | ATP + D-Fructose <=> ADP + H+ + D-fructose-6-phosphate | cytosol | 2.7.1.1, 2.7.1.4 | sau:SA1845 | -
Malate Oxidase | O2 + L-Malate => H2O2 + Oxaloacetate | cytosol | 1.1.3.3 | sac:SACOL2362 or sau:SA2400 | -
acetyl-CoA:phosphinothricin N-acetyltransferase | L-2-Amino-4-(hydroxymethylphosphinyl)butanoate + Acetyl-CoA <=> N-Acetylphinothricin + CoA + H+ | cytosol | 2.3.1.183 | strc:AA958_19955 | -
Purine-Nucleoside:Phosphate Ribosyltransferase | Purine + Ribose 1-phosphate => Nebularine + Phosphate | cytosol | 2.4.2.1 | sau:SA1940 or sau:SA0131 | -
2-Propyn-1-al:NAD+ oxidoreductase | 2-Propyn-1-al + H2O + NAD <=> Propynoate + NADH + 2 H+ | cytosol | 1.2.1.3 | sau:SA1924 or sac:SACOL0154 or sam:MW1861 | -
(S)-2-Acetolactate pyruvate-lyase (carboxylating) | Pyruvate + 2-Hydroxyethyl-ThPP <=> TPP + (2S)-2-hydroxy-2-methyl-3-oxobutanoate | cytosol | 2.2.1.6 | sao:SAOUHSC_02468 or sau:SA1860 or sac:SACOL2043 | -
(S)-2-Aceto-2-hydroxybutanoate pyruvate-lyase (carboxylating) | 2-Oxobutyrate + 2-Hydroxyethyl-ThPP <=> 2-Aceto-2-hydroxybutanoate + TPP | cytosol | 2.2.1.6 | sao:SAOUHSC_02468 or sau:SA1860 or sac:SACOL2043 | -
2-Acetolactate pyruvate-lyase (carboxylating) | Pyruvate + 2-Hydroxyethyl-ThPP <=> TPP + ALCTT | cytosol | 2.2.1.6 | sao:SAOUHSC_02468 or sau:SA1860 or sac:SACOL2043 | -
Monocarboxylic acid amide amidohydrolase | Monocarboxylic acid amide + H2O <=> NH3 + Carboxylic acid | cytosol | 3.5.1.4 | lagg:B0E33_10030 or vei:Veis_0353 | -
rxn03282 | 5beta-Cholestane-3alpha,7alpha,26-triol + NAD <=> NADH + H+ + 3alpha,7alpha-Dihydroxy-5beta-cholestan-26-al | cytosol | 1.1.1.1 | reh:H16_B1699 or ene:ENT_01630 | -
3alpha,7alpha-Dihydroxy-5beta-cholestan-26-al:NAD+ oxidoreductase | 3alpha,7alpha-Dihydroxy-5beta-cholestan-26-al + H2O + NAD <=> 3alpha,7alpha-Dihydroxy-5beta-cholestanate + NADH + 2 H+ | cytosol | 1.2.1.3 | sau:SA1924 or sac:SACOL0154 or sam:MW1861 | -
ATP:N-acetyl-D-glucosamine 1-phosphotransferase | N-Acetyl-beta-D-glucosamine + ATP <=> 2-acetamido-2-deoxy-1-O-phosphonato-alpha-D-glucopyranose + ADP + H+ | cytosol | 2.7.1.162 | metg:HT051_00430 or pmz:HMPREF0659_A5818 | -
Atp:L-Selenomethione S-Adenosyltransferase | H2O + ATP + Selenomethionine <=> Se-Adenosylselenomethionine + Phosphate + PPi + H+ | cytosol | 2.5.1.6 | sam:MW1728 | -
Glycodeoxycholate amidohydrolase | Glycodeoxycholate + H2O <=> Deoxycholate + Glycine | cytosol | 3.5.1.24 | cbb:CLD_2374 | -
Taurodeoxycholate amidohydrolase | Taurodeoxycholate + H2O <=> Taurine + Deoxycholate | cytosol | 3.5.1.24 | cbb:CLD_2374 | -
2-oxoglutarate synthase | CO2 + H+ + Succinyl-CoA + Reducedferredoxin <=> CoA + 2-Oxoglutarate + Oxidizedferredoxin | cytosol | 1.2.7.3 | sao:SAOUHSC_01267 or sac:SACOL1308 | -
Aconitate Hydratase, Glyoxysome | Citrate <=> Isocitrate | cytosol | 4.2.1.3 | sau:SA1184 | -
Cyanoglycoside glucohydrolase | Cyanoglycoside + H2O <=> Cyanohydrin + D-Glucose | cytosol | 3.2.1.21 | mfol:DXT68_14260 | -
N-acyl-L-homoserine-lactone lactonohydrolase | N-Acyl-L-homoserine lactone + H2O <=> N-Acyl-L-homoserine + H+ | cytosol | 3.1.1.81 | aprs:BI364_15345 | -
Glucose 6-Phosphate Dehydrogenase (G6P-A) | NADP + 6-O-phosphonato-alpha-D-glucopyranose <=> NADPH + H+ + 6-phospho-D-glucono-1-5-lactone | cytosol | 1.1.1.49 | sau:SA1336 | -
Histidinol dehydrogenase | H2O + 2 NAD + L-Histidinol <=> 2 NADH + 3 H+ + L-Histidine | cytosol | 1.1.1.23 | saa:SAUSA300_2611 | -
4,4'-Diapophytoene:Fad Oxidoreductase | (4E,6E,8E,10E,12E,14E,16E,18E,20E)-2,6,10,15,19,23-hexamethyltetracosa-2,4,6,8,10,12,14,16,18,20,22-undecaene + 4 FADH2 => 4 FAD + Dehydrosqualene | cytosol | 1.3.8.2 | sau:SA2348 | -
GDP-mannose:D-Glc-beta-(1->4)-Glc-alpha-1-diphospho-ditrans,octacis-undecaprenol 3-alpha-mannosyltransferase | D-Glc-beta-(1->4)-Glc-alpha-1-diphospho-ditrans,octacis-undecaprenol + GDP-mannose <=> D-Man-alpha-(1->3)-D-Glc-beta-(1->4)-D-Glc-alpha-1-diphospho-ditrans,octacis-undecaprenol + GDP | cytosol | 2.4.1.252 | prd:F7984_04750 or fes:HER31_17020 | -
Protein N6 Octanoyl Lysine Sulfur Sulfurtransferase | Protein N6-(octanoyl)lysine + S-Adenosyl-L-methionine + 2 S <=> L-Methionine + H+ + 5'-Deoxyadenosine + Protein N6-(lipoyl)lysine | cytosol | - | sau:SA0785 | -
Dihydrolipoyllysine-Residue (2-Methylpropanoyl)Transferase, Isovaleryl-Coa Forming | S-(3-Methylbutanoyl)-dihydrolipoamide + CoA <=> Isovaleryl-CoA + Dihydrolipoamide | cytosol | 2.3.1.168 | sao:SAOUHSC_01611 | -
Dihydrolipoamide Dehydrogenase | Dihydrolipoamide + NAD <=> Lipoamide + NADH + H+ | cytosol | 1.8.1.4 | sam:MW1471 or sao:SAOUHSC_01043 | -
PYRUVATEDECARB-RXN | Pyruvate + H+ + Lipoamide => S-Acetyldihydrolipoamide + CO2 | cytosol | 1.2.4.1 | sau:SA0944 or sau:SA0943-1 | -
3-Methyl-2-Oxobutanoate:Lipoamide Oxidoreductase(Decarboxylating And Acceptor-2-Methylpropanoylating) | H+ + 3-Methyl-2-oxobutanoate + Lipoamide => S-(2-Methylpropionyl)-dihydrolipoamide + CO2 | cytosol | 1.2.4.4 | sac:SACOL1562 or sta:STHERM_c19760 or sac:SACOL1561 | -
2-oxoisovalerate dehydrogenase, putative / 3-methyl-2-oxobutanoate dehydrogenase, putative / branched-chain alpha-keto acid dehydrogenase E1 alpha subunit, putative | 2-Oxo-3-methylvalerate + H+ + Lipoamide <=> S-(2-Methylbutanoyl)-dihydrolipoamide + CO2 | cytosol | 1.2.4.4 | sac:SACOL1562 or sta:STHERM_c19760 or sac:SACOL1561 | -
Dihydrolipoyllysine-Residue (2-Methylpropanoyl)Transferase, 2-Methylbutanoyl-Coa Forming | CoA + S-(2-Methylbutanoyl)-dihydrolipoamide <=> 2-Methylbutyryl-CoA + Dihydrolipoamide | cytosol | 2.3.1.168 | sao:SAOUHSC_01611 | -
6-Phospho-Beta-D-Glucosyl-(1->4)-D-Glucose 6-Phosphoglucohydrolase | cellobiose 6-phoshate + H2O <=> beta-D-Glucose + beta-D-Glucose 6-phosphate | cytosol | 3.2.1.86 | sac:SACOL0251 | -
Acylphosphatase | H2O + 1,3-Bisphospho-D-glycerate => Phosphate + H+ + 3-Phosphoglycerate | cytosol | 3.6.1.7 | sau:SA1236 | -
Phosphatidylglycerol synthase (n-C18:0) | CDP-1,2-dioctadecanoylglycerol + Glycerol-3-phosphate => Phosphatidylglycerophosphate dioctadecanoyl + CMP | cytosol | 2.7.8.5 | - | -
phosphatidylglycerol phosphate phosphatase (n-C18:0) | H2O + Phosphatidylglycerophosphate dioctadecanoyl => Phosphatidylglycerol dioctadecanoyl + Phosphate + H+ | cytosol | 3.1.3.27 | - | -
Lipid composition | 0.005 Phosphatidylglycerophosphate dihexadecanoyl + 0.005 Diglucosyl-1,2 dimyristoylglycerol + 0.005 Monoglucosyl-1,2 dimyristoylglycerol + 0.005 Phosphatidylglycerophosphate ditetradecanoyl + 0.005 Phosphatidylglycerol dioctadecanoyl + 0.005 Diglucosyl-1,2 dipalmitoylglycerol + 0.005 Monoglucosyl-1,2 dipalmitoylglycerol => Lipid | cytosol | - | - | -
ubiquinol:O2 oxidoreductase | O2 + 2 QH2 => 2 H2O + 2 Q | cytosol | 1.10.3.10, 1.10.3.11 | - | -
myristoyl-glycerol-3-phosphate O-acyltransferase | Glycerol-3-phosphate + Myristoyl-CoA => 1-tetradecanoyl-sn-glycerol 3-phosphate + CoA | cytosol | 2.3.1.15 | - | -
myristoyl-1-acylglycerol-3-phosphate O-acyltransferase | H+ + Myristoyl-CoA + 1-tetradecanoyl-sn-glycerol 3-phosphate => CoA + 1,2-ditetradecanoyl-sn-glycerol 3-phosphate | cytosol | 2.3.1.51 | - | -
Phosphatidate phosphatase (n-C14:0) | 1,2-ditetradecanoyl-sn-glycerol 3-phosphate + H2O => 1,2-Diacyl-sn-glycerol ditetradecanoyl + Phosphate + H+ | cytosol | 3.1.3.4 | - | -
myristoyl-UDP-glucosyltransferase (monoglucosyl) | UDP-glucose + 1,2-Diacyl-sn-glycerol ditetradecanoyl => UDP + Monoglucosyl-1,2 dimyristoylglycerol | cytosol | - | - | -
myristoyl-UDP-glucosyltransferase (diglucosyl) | UDP-glucose + Monoglucosyl-1,2 dimyristoylglycerol => UDP + Diglucosyl-1,2 dimyristoylglycerol | cytosol | - | - | -
CDP-diacylglycerol synthetase (n-C14:0) | CTP + 1,2-ditetradecanoyl-sn-glycerol 3-phosphate => PPi + H+ + CDP-1,2-ditetradecanoylglycerol | cytosol | 2.7.7.41 | - | -
Phosphatidylglycerol synthase (n-C14:0) | CDP-1,2-ditetradecanoylglycerol + Glycerol-3-phosphate => Phosphatidylglycerophosphate ditetradecanoyl + CMP | cytosol | 2.7.8.5 | - | -
nitric oxide, NAD(P)H2:oxygen oxidoreductase | NADH + 2 O2 + 2 NO => NAD + H+ + 2 Nitrate | cytosol | 1.14.12.17 | - | -
mevalonate kinase (utp) | UTP + Mevalonic acid => UDP + H+ + 5-phosphomevalonate | cytosol | - | - | -
RNA transcription | 0.5 CTP + 0.5 UTP + 2 ATP + 0.5 GTP + H2O => RNA transcription + 2 ADP + 2 Phosphate + PPi | cytosol | - | - | -
acetyl-[acyl-carrier-protein]: malonateS-[acyl-carrier-protein]transferase | Malonate + H+ + Acetyl-ACP => Acetate + Malonyl-acyl-carrierprotein- | cytosol | 2.3.1.187 | - | -
Cofactor Pool | 0.005 Mg + 0.005 Ca2+ + 0.005 K+ + 0.005 BIOT + 0.005 PAN + 0.005 Pyridoxol + 0.005 Folate + 0.005 Nicotinamide + 0.005 ABEE + 0.005 Riboflavin + 0.005 Thiamin + 0.005 Co2+ + 0.005 Mn2+ + 0.005 Na+ + 0.005 Fe2+ + 0.005 Cl- + 0.005 Acetyl-CoA + 0.0005 CoA + 0.0005 FAD + 0.005 NAD + 0.005 NADH + 0.005 NADP + 0.005 NADPH + 0.005 ATP + 0.005 ADP + 0.5 Phosphate + 0.005 PPi + 0.005 GTP + 0.005 GDP => Cofactor Pool | cytosol | - | - | -
Teichoic acid biosynthesis | N-Acetyl-beta-D-mannosaminyl-1,4-N-acetyl-D- glucosaminyldiphosphoundecaprenol + CDPglycerol => Teichoic acid + CMP | cytosol | - | - | -
Gram positive cell wall biosynthesis | 1.5 generic peptidoglycan (mass) + 0.05 Teichoic acid => Cell Wall polymer | cytosol | - | - | -
L-Aspartate:ammonia ligase (ADP-forming) | ATP + NH3 + L-Aspartate => L-Asparagine + ADP + Phosphate + H+ | cytosol | 6.3.1.4 | - | -
4-amino-2-methyl-5-phosphomethylpyrimidine synthetase | H2O + NAD + AIR => NADH + 2 Formate + 3 H+ + 4-Amino-5-phosphomethyl-2-methylpyrimidine | cytosol | - | - | -
Glycerol-3-Phosphate: Acyl-Coa Acyltransferase (16:0) | H+ + Glycerol-3-phosphate + Palmitoyl-CoA => CoA + 1-hexadecanoyl-sn-glycerol 3-phosphate | cytosol | 2.3.1.15 | - | -
palmitoyl-1-acylglycerol-3-phosphate O-acyltransferase | 1-hexadecanoyl-sn-glycerol 3-phosphate + Palmitoyl-CoA => CoA + 1,2-dihexadecanoyl-sn-glycerol 3-phosphate | cytosol | 2.3.1.51 | - | -
CDP-diacylglycerol synthetase (n-C16:0) | 1,2-dihexadecanoyl-sn-glycerol 3-phosphate + CTP => CDP-1,2-dihexadecanoylglycerol + PPi + H+ | cytosol | 2.7.7.41 | - | -
Phosphatidylglycerol synthase (n-C16:0) | Glycerol-3-phosphate + CDP-1,2-dihexadecanoylglycerol => CMP + Phosphatidylglycerophosphate dihexadecanoyl | cytosol | 2.7.8.5 | - | -
Phosphatidate phosphatase (n-C16:0) | H2O + 1,2-dihexadecanoyl-sn-glycerol 3-phosphate => Phosphate + H+ + 1,2-Diacyl-sn-glycerol dihexadecanoyl | cytosol | 3.1.3.4 | - | -
palmitoyl-UDP-glucosyltransferase (monoglucosyl) | 1,2-Diacyl-sn-glycerol dihexadecanoyl + UDP-glucose => UDP + Monoglucosyl-1,2 dipalmitoylglycerol | cytosol | - | - | -
palmitoyl-UDP-glucosyltransferase (diglucosyl) | Monoglucosyl-1,2 dipalmitoylglycerol + UDP-glucose => Diglucosyl-1,2 dipalmitoylglycerol + UDP | cytosol | - | - | -
FA_Synth | H2O + 7 ATP + 14 NADPH + 8 Acetyl-CoA + 6 H+ => 14 NADP + 7 ADP + 7 Phosphate + 8 CoA + Palmitate | cytosol | - | - | -
Palmitate-[Acyl-Carrier-Protein] Ligase | ATP + Palmitate + ACP => PPi + AMP + 2 H+ + Palmitoyl-ACP | cytosol | 6.2.1.20 | - | -
Peptidoglycan synthesis | Undecaprenyl-diphospho-N-acetylmuramoyl-(N-acetylglucosamine)-L-alanyl-gamma-D-glutamyl-L-lysyl-D-alanyl-D-alanine + Undecaprenyl-diphospho-N-acetylmuramoyl--N-acetylglucosamine-L-ala-D-glu-meso-2-6-diaminopimeloyl-D-ala-D-ala + 4 ATP + H2O => generic peptidoglycan (mass) + Bactoprenyl diphosphate + 0.5 D-Alanine + 4 ADP + 4 Phosphate | cytosol | - | - | -
DNA replication | dATP + 0.5 dCTP + TTP + 0.5 dGTP + 4 ATP + H2O => DNA replication + 4 ADP + 4 Phosphate + PPi | cytosol | - | - | -
biotin carboxylase | ATP + H2CO3 + Holo-[carboxylase] <=> ADP + Carboxybiotin-carboxyl-carrier protein + Phosphate + H+ | cytosol | 6.3.4.14 | sau:SA1357 or sau:SA1434 | -
Acetyl-Coa Carboxylase (Biotin-Dependent) | Acetyl-CoA + Carboxybiotin-carboxyl-carrier protein <=> Malonyl-CoA + Holo-[carboxylase] | cytosol | 6.4.1.2 | sau:SA1523 or sam:MW1643 | -
fatty-acyl-CoA synthase (n-C18:0CoA) | 2 NADPH + 3 H+ + Malonyl-CoA + Palmitoyl-CoA => H2O + 2 NADP + CoA + CO2 + strcoa | cytosol | - | - | -

Genes: sau:SA1357, sau:SA1434, baco:OXB_0094, nid:NPIRD3C_0021, sac:SACOL0149, sac:SACOL0113, fra:Francci3_0224, puv:PUV_23990, swa:A284_10550, bmyo:BG05_2706, mii:BTJ40_11310, pdh:B9T62_06150, dfs:HGD76_03640, cyc:PCC7424_2942, mzi:HWN40_09105, apai:APAC_0499, rir:BN877_I1276, gtl:EP073_00665, tjr:TherJR_1765, emt:CPZ25_011810, mev:Metev_1159, cad:Curi_c28900, wen:wHa_01880, hmr:Hipma_0333, seqo:SE1039_10170, dpm:FNV33_04275, cdj:BFC22_03470, sao:SAOUHSC_02019, thl:TEH_17920, lbh:Lbuc_1998, tpz:Tph_c18470, sau:SA1458, sah:SaurJH1_0376, sagq:EP23_01240, dfg:B0537_14065, slg:SLGD_02235, bcy:Bcer98_3449, sac:SACOL0188, req:REQ_12270, arm:ART_3754, sav:SAV2200, sao:SAOUHSC_00947, pmob:HG718_01310, gur:Gura_3828, aoz:HUE56_19560, pcay:FRD00_13355, bju:BJ6T_83700, sau:SA1523, sam:MW1643, sau:SA0894, sau:SA1170, rsa:RSal33209_0845, sac:SACOL1497, dak:DaAHT2_2074, sao:SAOUHSC_02947, bmyc:DJ92_1849, psf:PSE_3210, sau:SA1465, dat:HRM2_10850, sam:MW1647, aae:aq_1630, kst:KSMBR1_2007, llm:llmg_2331, sau:SA1449, fph:Fphi_1863, pbor:BSF38_00473, bfs:BF9343_2695, ebw:BWG_0239, sam:MW1471, sao:SAOUHSC_01043, rhj:HZY79_12550, sau:SA0912, sau:SA0913, sau:SA0910, sau:SA0911, sam:MW2483, sam:MW2318, sac:SACOL2392, sac:SACOL2395, elp:P12B_c1661, sau:SA1845, sac:SACOL2362, sau:SA2400, strc:AA958_19955, carc:NY10_1407, sesp:BN6_39490, sau:SA0471, sau:SA0944, sau:SA0943-1, sau:SA1940, sau:SA0131, sau:SA1924, sac:SACOL0154, sam:MW1861, sao:SAOUHSC_02468, sau:SA1860, sac:SACOL2043, lagg:B0E33_10030, vei:Veis_0353, reh:H16_B1699, ene:ENT_01630, metg:HT051_00430, pmz:HMPREF0659_A5818, sam:MW1728, sac:SACOL1562, sta:STHERM_c19760, sac:SACOL1561, sau:SA0347, cbb:CLD_2374, sao:SAOUHSC_01267, sac:SACOL1308, sau:SA1184, mfol:DXT68_14260, aprs:BI364_15345, sau:SA1336, saa:SAUSA300_2611, sau:SA2348, prd:F7984_04750, fes:HER31_17020, sau:SA0785, sao:SAOUHSC_01611, sac:SACOL0251, sau:SA1236